Carboxydothermus_hydrogenoformans_Z-2901_SEED_model (yw595/SEED): De Novo Purine Biosynthesis
Organism: Carboxydothermus hydrogenoformans
11 reactions and 12 genes.

- H2O + IMP <-> FAICAR in the cytosol. IMP 1,2-hydrolase (decyclizing) (EC 2.1.2.3, 3.5.4.10), encoded by peg.878.
- 10-Formyltetrahydrofolate + AICAR <-> Tetrahydrofolate + FAICAR in the cytosol. 10-Formyltetrahydrofolate:5'-phosphoribosyl-5-amino-4- (EC 2.1.2.3), encoded by peg.878.
- 10-Formyltetrahydrofolate + GAR <-> H+ + Tetrahydrofolate + N-Formyl-GAR in the cytosol. 10-Formyltetrahydrofolate:5'-phosphoribosylglycinamide (EC 2.1.2.2), encoded by peg.877.
- H2O + ATP + L-Glutamine + N-Formyl-GAR -> ADP + Phosphate + L-Glutamate + H+ + 5'-Phosphoribosylformylglycinamidine in the cytosol. 5'-Phosphoribosylformylglycinamide:L-glutamine amido-ligase (EC 6.3.5.3), encoded by peg.872 and peg.873 and peg.874.
- ATP + 5'-Phosphoribosylformylglycinamidine <-> ADP + Phosphate + H+ + AIR in the cytosol. 2-(Formamido)-N1-(5-phosphoribosyl)acetamidine cyclo-ligase (EC 6.3.3.1), encoded by peg.876.
- ATP + L-Aspartate + 5'-Phosphoribosyl-4-carboxy-5-aminoimidazole -> ADP + Phosphate + 2 H+ + SAICAR in the cytosol. 1-(5-Phosphoribosyl)-5-amino-4-carboxyimidazole:L-aspartate ligase (EC 6.3.2.6), encoded by peg.871.
- SAICAR <-> Fumarate + AICAR in the cytosol. 1-(5'-Phosphoribosyl)-5-amino-4-(N-succinocarboxamide)-imidazole (EC 4.3.2.2), encoded by peg.870.
- ATP + ribose-5-phosphate <-> AMP + PRPP in the cytosol. ATP:D-ribose-5-phosphate pyrophosphotransferase (EC 2.7.6.1), encoded by peg.1012.
- H2O + L-Glutamine + PRPP -> PPi + L-Glutamate + 5-Phosphoribosylamine in the cytosol. 5-Phosphoribosylamine:pyrophosphate phosphoribosyltransferase (EC 2.4.2.14), encoded by peg.875.
- ATP + Glycine + 5-Phosphoribosylamine -> ADP + Phosphate + H+ + GAR in the cytosol. 5-Phospho-D-ribosylamine:glycine ligase (ADP-forming) (EC 6.3.4.13), encoded by peg.879.
- H+ + 5'-Phosphoribosyl-4-carboxy-5-aminoimidazole -> CO2 + AIR in the cytosol. 1-(5-Phospho-D-ribosyl)-5-amino-4-imidazolecarboxylate carboxy-lyase (EC 4.1.1.21), encoded by peg.869.

Genes: peg.872, peg.873, peg.874, peg.877, peg.876, peg.878, peg.879, peg.875, peg.870, peg.871, peg.1012, peg.869